Lactobacillus paracasei strain DmW_181 (Tjmoutinho/Lactobacillus): Transport (part 1 of 2)
Organism: Lacticaseibacillus paracasei
113 reactions and 131 genes.
The model file names no subsystems; reactions are grouped by the subsystem or pathway that their identifiers have in BiGG, VMH, KEGG or MetaCyc, so a group may be only a fragment of its pathway.

reaction | equation | compartment | EC | gene rule | PMID
hydrogenase (ubiquinone-8: 2 protons) | 2 H+ [cytosol] + H2 [cytosol] + Ubiquinone-8 [cytosol] -> 2 H+ [extracellular] + Ubiquinol-8 [cytosol] | several | 1.18.99.1 | 1597__SBML_DOTpSBML_DOT__peg_._2231 or 1597__SBML_DOTpSBML_DOT__peg_._841 or 1597__SBML_DOTpSBML_DOT__peg_._842 | -
L-methionine R-oxide transport via ABC system | H2O [cytosol] + ATP [cytosol] + L-methionine R-oxide [extracellular] -> ADP [cytosol] + Phosphate [cytosol] + H+ [cytosol] + L-methionine R-oxide [cytosol] | several | - | (1597__SBML_DOTpSBML_DOT__peg_._3313 or 1597__SBML_DOTpSBML_DOT__peg_._3316 or 1597__SBML_DOTpSBML_DOT__peg_._473) and 1597__SBML_DOTpSBML_DOT__peg_._3318 | -
Lead (Pb+2) ABC transporter | H2O [cytosol] + ATP [cytosol] + Pb [cytosol] -> ADP [cytosol] + Phosphate [cytosol] + H+ [cytosol] + Pb [extracellular] | several | - | 1597__SBML_DOTpSBML_DOT__peg_._1459 or 1597__SBML_DOTpSBML_DOT__peg_._1769 or 1597__SBML_DOTpSBML_DOT__peg_._2403 | -
glycine transport in/out via proton symport | Glycine [extracellular] + H+ [extracellular] <-> Glycine [cytosol] + H+ [cytosol] | several | 2.A.3.1.- | 1597__SBML_DOTpSBML_DOT__peg_._2946 | -
oligopeptide-transporting ATPase | H2O [cytosol] + ATP [cytosol] + L-alanylglycine [extracellular] -> ADP [cytosol] + Phosphate [cytosol] + H+ [cytosol] + L-alanylglycine [cytosol] | several | 3.6.3.23, 3.A.1.5.- | (1597__SBML_DOTpSBML_DOT__peg_._1251 or 1597__SBML_DOTpSBML_DOT__peg_._3497 or 1597__SBML_DOTpSBML_DOT__peg_._699) or (1597__SBML_DOTpSBML_DOT__peg_._1249 or 1597__SBML_DOTpSBML_DOT__peg_._3494 or 1597__SBML_DOTpSBML_DOT__peg_._697) or (1597__SBML_DOTpSBML_DOT__peg_._1252 or 1597__SBML_DOTpSBML_DOT__peg_._3496 or 1597__SBML_DOTpSBML_DOT__peg_._698) or (1597__SBML_DOTpSBML_DOT__peg_._1248 or 1597__SBML_DOTpSBML_DOT__peg_._2152 or 1597__SBML_DOTpSBML_DOT__peg_._2330 or 1597__SBML_DOTpSBML_DOT__peg_._3263 or 1597__SBML_DOTpSBML_DOT__peg_._3347 or 1597__SBML_DOTpSBML_DOT__peg_._695) | -
Dipeptide transport via ABC system (ala-thr) | H2O [cytosol] + ATP [cytosol] + ala-L-Thr-L [extracellular] -> ADP [cytosol] + Phosphate [cytosol] + H+ [cytosol] + ala-L-Thr-L [cytosol] | several | 3.A.1.5.- | (1597__SBML_DOTpSBML_DOT__peg_._1251 or 1597__SBML_DOTpSBML_DOT__peg_._3497 or 1597__SBML_DOTpSBML_DOT__peg_._699) or (1597__SBML_DOTpSBML_DOT__peg_._1249 or 1597__SBML_DOTpSBML_DOT__peg_._3494 or 1597__SBML_DOTpSBML_DOT__peg_._697) or (1597__SBML_DOTpSBML_DOT__peg_._1252 or 1597__SBML_DOTpSBML_DOT__peg_._3496 or 1597__SBML_DOTpSBML_DOT__peg_._698) or (1597__SBML_DOTpSBML_DOT__peg_._1248 or 1597__SBML_DOTpSBML_DOT__peg_._2152 or 1597__SBML_DOTpSBML_DOT__peg_._2330 or 1597__SBML_DOTpSBML_DOT__peg_._3263 or 1597__SBML_DOTpSBML_DOT__peg_._3347 or 1597__SBML_DOTpSBML_DOT__peg_._695) | -
Dipeptide transport via ABC system (ala-glu) | H2O [cytosol] + ATP [cytosol] + ala-L-glu-L [extracellular] -> ADP [cytosol] + Phosphate [cytosol] + H+ [cytosol] + ala-L-glu-L [cytosol] | several | 3.A.1.5.- | (1597__SBML_DOTpSBML_DOT__peg_._1251 or 1597__SBML_DOTpSBML_DOT__peg_._3497 or 1597__SBML_DOTpSBML_DOT__peg_._699) or (1597__SBML_DOTpSBML_DOT__peg_._1249 or 1597__SBML_DOTpSBML_DOT__peg_._3494 or 1597__SBML_DOTpSBML_DOT__peg_._697) or (1597__SBML_DOTpSBML_DOT__peg_._1252 or 1597__SBML_DOTpSBML_DOT__peg_._3496 or 1597__SBML_DOTpSBML_DOT__peg_._698) or (1597__SBML_DOTpSBML_DOT__peg_._1248 or 1597__SBML_DOTpSBML_DOT__peg_._2152 or 1597__SBML_DOTpSBML_DOT__peg_._2330 or 1597__SBML_DOTpSBML_DOT__peg_._3263 or 1597__SBML_DOTpSBML_DOT__peg_._3347 or 1597__SBML_DOTpSBML_DOT__peg_._695) | -
salicin transport via PEP:Pyr PTS | Phosphoenolpyruvate [cytosol] + Salicin [extracellular] <-> Pyruvate [cytosol] + Salicin-6P [cytosol] | several | - | (1597__SBML_DOTpSBML_DOT__peg_._2249 or 1597__SBML_DOTpSBML_DOT__peg_._650) and (1597__SBML_DOTpSBML_DOT__peg_._2249 or 1597__SBML_DOTpSBML_DOT__peg_._650) and (1597__SBML_DOTpSBML_DOT__peg_._2249 or 1597__SBML_DOTpSBML_DOT__peg_._650) and 1597__SBML_DOTpSBML_DOT__peg_._2418 | -
D-glucosamine transport via PEP:Pyr PTS | Phosphoenolpyruvate [cytosol] + GLUM [extracellular] <-> Pyruvate [cytosol] + D-Glucosamine phosphate [cytosol] | several | - | 1597__SBML_DOTpSBML_DOT__peg_._2418 | -
D-fructose transport via PEP:Pyr PTS | Phosphoenolpyruvate [cytosol] + D-Fructose [extracellular] <-> Pyruvate [cytosol] + D-fructose-1-phosphate [cytosol] | several | - | 1597__SBML_DOTpSBML_DOT__peg_._2418 and 1597__SBML_DOTpSBML_DOT__peg_._977 and 1597__SBML_DOTpSBML_DOT__peg_._977 and 1597__SBML_DOTpSBML_DOT__peg_._977 | -
mannitol transport via PEP:Pyr PTS | Phosphoenolpyruvate [cytosol] + D-Mannitol [extracellular] <-> Pyruvate [cytosol] + D-mannitol-1-phosphate [cytosol] | several | - | (1597__SBML_DOTpSBML_DOT__peg_._1799 or 1597__SBML_DOTpSBML_DOT__peg_._506) and (1597__SBML_DOTpSBML_DOT__peg_._1799 or 1597__SBML_DOTpSBML_DOT__peg_._506) and 1597__SBML_DOTpSBML_DOT__peg_._1801 and 1597__SBML_DOTpSBML_DOT__peg_._2418 | -
maltose transport via PEP:Pyr PTS | Phosphoenolpyruvate [cytosol] + Maltose [extracellular] <-> Pyruvate [cytosol] + maltose-6-phosphate [cytosol] | several | - | 1597__SBML_DOTpSBML_DOT__peg_._2114 and 1597__SBML_DOTpSBML_DOT__peg_._2114 and 1597__SBML_DOTpSBML_DOT__peg_._2418 | -
sucrose transport via PEP:Pyr PTS | Phosphoenolpyruvate [cytosol] + Sucrose [extracellular] <-> Pyruvate [cytosol] + 6-Phosphosucrose [cytosol] | several | - | (1597__SBML_DOTpSBML_DOT__peg_._2898 or 1597__SBML_DOTpSBML_DOT__peg_._2919) and (1597__SBML_DOTpSBML_DOT__peg_._2898 or 1597__SBML_DOTpSBML_DOT__peg_._2919) and 1597__SBML_DOTpSBML_DOT__peg_._2418 | -
Galactitol transport via PEP:Pyr PTS | Phosphoenolpyruvate [cytosol] + Dulcose [extracellular] <-> Pyruvate [cytosol] + Galactitol 1-phosphate [cytosol] | several | - | (1597__SBML_DOTpSBML_DOT__peg_._1661 or 1597__SBML_DOTpSBML_DOT__peg_._2066) and (1597__SBML_DOTpSBML_DOT__peg_._1662 or 1597__SBML_DOTpSBML_DOT__peg_._2080 or 1597__SBML_DOTpSBML_DOT__peg_._2344) and (1597__SBML_DOTpSBML_DOT__peg_._1663 or 1597__SBML_DOTpSBML_DOT__peg_._2065) and 1597__SBML_DOTpSBML_DOT__peg_._2418 | -
N-Acetyl-D-glucosamine transport via PEP:Pyr PTS | Phosphoenolpyruvate [cytosol] + N-Acetyl-D-glucosamine [extracellular] <-> Pyruvate [cytosol] + N-Acetyl-D-glucosamine 6-phosphate [cytosol] | several | - | 1597__SBML_DOTpSBML_DOT__peg_._2418 | -
arbutin transport via PEP:Pyr PTS | Phosphoenolpyruvate [cytosol] + Ursin [extracellular] <-> Pyruvate [cytosol] + Arbutin-6P [cytosol] | several | - | (1597__SBML_DOTpSBML_DOT__peg_._2249 or 1597__SBML_DOTpSBML_DOT__peg_._650) and (1597__SBML_DOTpSBML_DOT__peg_._2249 or 1597__SBML_DOTpSBML_DOT__peg_._650) and (1597__SBML_DOTpSBML_DOT__peg_._2249 or 1597__SBML_DOTpSBML_DOT__peg_._650) and 1597__SBML_DOTpSBML_DOT__peg_._2418 | -
Lactose transport via PEP:Pyr PTS | Phosphoenolpyruvate [cytosol] + LACT [extracellular] <-> Pyruvate [cytosol] + Lactose-6-phosphate [cytosol] | several | - | 1597__SBML_DOTpSBML_DOT__peg_._237 or 1597__SBML_DOTpSBML_DOT__peg_._235 or 1597__SBML_DOTpSBML_DOT__peg_._237 | -
D-sorbitol transport via PEP:Pyr PTS | Phosphoenolpyruvate [cytosol] + Sorbitol [extracellular] <-> Pyruvate [cytosol] + Sorbitol 6-phosphate [cytosol] | several | - | 1597__SBML_DOTpSBML_DOT__peg_._1632 and 1597__SBML_DOTpSBML_DOT__peg_._1634 and 1597__SBML_DOTpSBML_DOT__peg_._2418 | -
D-mannose transport via PEP:Pyr PTS | Phosphoenolpyruvate [cytosol] + D-Mannose [extracellular] <-> Pyruvate [cytosol] + D-mannose-6-phosphate [cytosol] | several | - | (1597__SBML_DOTpSBML_DOT__peg_._1532 or 1597__SBML_DOTpSBML_DOT__peg_._400) or ((1597__SBML_DOTpSBML_DOT__peg_._1530 or 1597__SBML_DOTpSBML_DOT__peg_._1596 or 1597__SBML_DOTpSBML_DOT__peg_._396) and (1597__SBML_DOTpSBML_DOT__peg_._1530 or 1597__SBML_DOTpSBML_DOT__peg_._480) and 1597__SBML_DOTpSBML_DOT__peg_._1531 and 1597__SBML_DOTpSBML_DOT__peg_._2418) | -
D-glucose transport via PEP:Pyr PTS | D-Glucose [extracellular] + Phosphoenolpyruvate [cytosol] <-> Pyruvate [cytosol] + D-glucose-6-phosphate [cytosol] | several | - | 1597__SBML_DOTpSBML_DOT__peg_._2418 or (1597__SBML_DOTpSBML_DOT__peg_._2114 and 1597__SBML_DOTpSBML_DOT__peg_._2114) | -
trehalose transport via PEP:Pyr PTS | Phosphoenolpyruvate [cytosol] + TRHL [extracellular] <-> Pyruvate [cytosol] + Trehalose 6-phosphate [cytosol] | several | - | 1597__SBML_DOTpSBML_DOT__peg_._2418 and 1597__SBML_DOTpSBML_DOT__peg_._332 and 1597__SBML_DOTpSBML_DOT__peg_._332 | -
cellobiose transport via PEP:Pyr PTS | Phosphoenolpyruvate [cytosol] + CELB [extracellular] <-> Pyruvate [cytosol] + cellobiose 6-phoshate [cytosol] | several | - | ((1597__SBML_DOTpSBML_DOT__peg_._1543 or 1597__SBML_DOTpSBML_DOT__peg_._2069 or 1597__SBML_DOTpSBML_DOT__peg_._2439 or 1597__SBML_DOTpSBML_DOT__peg_._439 or 1597__SBML_DOTpSBML_DOT__peg_._685) and (1597__SBML_DOTpSBML_DOT__peg_._1546 or 1597__SBML_DOTpSBML_DOT__peg_._2075 or 1597__SBML_DOTpSBML_DOT__peg_._2437 or 1597__SBML_DOTpSBML_DOT__peg_._438 or 1597__SBML_DOTpSBML_DOT__peg_._681)) or (1597__SBML_DOTpSBML_DOT__peg_._1544 or 1597__SBML_DOTpSBML_DOT__peg_._2070 or 1597__SBML_DOTpSBML_DOT__peg_._2185 or 1597__SBML_DOTpSBML_DOT__peg_._2440 or 1597__SBML_DOTpSBML_DOT__peg_._437) | -
Cadmium-translocating P-type ATPase | H2O [cytosol] + ATP [cytosol] + Cd2+ [cytosol] -> ADP [cytosol] + Phosphate [cytosol] + H+ [cytosol] + Cd2+ [extracellular] | several | 3.6.3.3, 3.6.3.46, 3.A.3.-.- | 1597__SBML_DOTpSBML_DOT__peg_._1459 or 1597__SBML_DOTpSBML_DOT__peg_._1769 or 1597__SBML_DOTpSBML_DOT__peg_._2403 | -
ATP phosphohydrolase (glycerol-3-phosphate-importing) | H2O [cytosol] + ATP [cytosol] + Glycerol-3-phosphate [extracellular] -> ADP [cytosol] + Phosphate [cytosol] + H+ [cytosol] + Glycerol-3-phosphate [cytosol] | several | 3.6.3.20, 7.6.2.j | 1597__SBML_DOTpSBML_DOT__peg_._1935 or 1597__SBML_DOTpSBML_DOT__peg_._1937 or 1597__SBML_DOTpSBML_DOT__peg_._1936 | -
H2Ot5 | H2O [cytosol] -> H2O [extracellular] | several | - | - | -
oligopeptide-transporting ATPase | H2O [cytosol] + ATP [cytosol] + Cys-Gly [extracellular] -> ADP [cytosol] + Phosphate [cytosol] + H+ [cytosol] + Cys-Gly [cytosol] | several | 3.6.3.23, 3.A.1.5.- | (1597__SBML_DOTpSBML_DOT__peg_._1251 or 1597__SBML_DOTpSBML_DOT__peg_._3497 or 1597__SBML_DOTpSBML_DOT__peg_._699) or (1597__SBML_DOTpSBML_DOT__peg_._1249 or 1597__SBML_DOTpSBML_DOT__peg_._3494 or 1597__SBML_DOTpSBML_DOT__peg_._697) or (1597__SBML_DOTpSBML_DOT__peg_._1252 or 1597__SBML_DOTpSBML_DOT__peg_._3496 or 1597__SBML_DOTpSBML_DOT__peg_._698) or (1597__SBML_DOTpSBML_DOT__peg_._1248 or 1597__SBML_DOTpSBML_DOT__peg_._2152 or 1597__SBML_DOTpSBML_DOT__peg_._2330 or 1597__SBML_DOTpSBML_DOT__peg_._3263 or 1597__SBML_DOTpSBML_DOT__peg_._3347 or 1597__SBML_DOTpSBML_DOT__peg_._695) | -
D-gluconate transport via proton symport, reversible | H+ [extracellular] + GLCN [extracellular] <-> H+ [cytosol] + GLCN [cytosol] | several | - | 1597__SBML_DOTpSBML_DOT__peg_._2614 | -
Ammonia transport via diffusion | NH3 [extracellular] <-> NH3 [cytosol] | several | - | 1597__SBML_DOTpSBML_DOT__peg_._304 | -
hexanesulfonate transport via ABC system | H2O [cytosol] + ATP [cytosol] + hexanesulfonate [extracellular] -> ADP [cytosol] + Phosphate [cytosol] + H+ [cytosol] + hexanesulfonate [cytosol] | several | - | 1597__SBML_DOTpSBML_DOT__peg_._107 | -
iron (II) transport via ABC system | H2O [cytosol] + ATP [cytosol] + Fe2+ [extracellular] -> ADP [cytosol] + Phosphate [cytosol] + H+ [cytosol] + Fe2+ [cytosol] | several | - | 1597__SBML_DOTpSBML_DOT__peg_._3150 | -
oligopeptide-transporting ATPase | H2O [cytosol] + ATP [cytosol] + Gly-Met [extracellular] -> ADP [cytosol] + Phosphate [cytosol] + H+ [cytosol] + Gly-Met [cytosol] | several | 3.6.3.23, 3.A.1.5.- | (1597__SBML_DOTpSBML_DOT__peg_._1251 or 1597__SBML_DOTpSBML_DOT__peg_._3497 or 1597__SBML_DOTpSBML_DOT__peg_._699) or (1597__SBML_DOTpSBML_DOT__peg_._1249 or 1597__SBML_DOTpSBML_DOT__peg_._3494 or 1597__SBML_DOTpSBML_DOT__peg_._697) or (1597__SBML_DOTpSBML_DOT__peg_._1252 or 1597__SBML_DOTpSBML_DOT__peg_._3496 or 1597__SBML_DOTpSBML_DOT__peg_._698) or (1597__SBML_DOTpSBML_DOT__peg_._1248 or 1597__SBML_DOTpSBML_DOT__peg_._2152 or 1597__SBML_DOTpSBML_DOT__peg_._2330 or 1597__SBML_DOTpSBML_DOT__peg_._3263 or 1597__SBML_DOTpSBML_DOT__peg_._3347 or 1597__SBML_DOTpSBML_DOT__peg_._695) | -
phosphate-transporting ATPase | H2O [cytosol] + ATP [cytosol] + Phosphate [extracellular] <-> ADP [cytosol] + 2 Phosphate [cytosol] + H+ [cytosol] | several | 3.6.3.27, 3.A.1.7.-, 7.3.2.1 | (1597__SBML_DOTpSBML_DOT__peg_._2742 or 1597__SBML_DOTpSBML_DOT__peg_._918) and (1597__SBML_DOTpSBML_DOT__peg_._2745 or 1597__SBML_DOTpSBML_DOT__peg_._2746) and 1597__SBML_DOTpSBML_DOT__peg_._2743 and 1597__SBML_DOTpSBML_DOT__peg_._2744 | -
nonpolar-amino-acid-transporting ATPase | H2O [cytosol] + ATP [cytosol] + L-Methionine [extracellular] -> ADP [cytosol] + Phosphate [cytosol] + L-Methionine [cytosol] + H+ [cytosol] | several | 3.6.3.22 | (1597__SBML_DOTpSBML_DOT__peg_._3313 or 1597__SBML_DOTpSBML_DOT__peg_._3316 or 1597__SBML_DOTpSBML_DOT__peg_._473) and 1597__SBML_DOTpSBML_DOT__peg_._3318 | -
cytochrome oxidase bo3 (ubiquinol-8: 2.5 protons) | 0.5 O2 [cytosol] + 2.5 H+ [cytosol] + Ubiquinol-8 [cytosol] -> H2O [cytosol] + 2.5 H+ [extracellular] + Ubiquinone-8 [cytosol] | several | - | (1597__SBML_DOTpSBML_DOT__peg_._2231 or 1597__SBML_DOTpSBML_DOT__peg_._841 or 1597__SBML_DOTpSBML_DOT__peg_._842) and (1597__SBML_DOTpSBML_DOT__peg_._2232 or 1597__SBML_DOTpSBML_DOT__peg_._841 or 1597__SBML_DOTpSBML_DOT__peg_._842) | -
Choline ABC transport | H2O [cytosol] + ATP [cytosol] + Choline sulfate [extracellular] -> ADP [cytosol] + Phosphate [cytosol] + H+ [cytosol] + Choline sulfate [cytosol] | several | - | 1597__SBML_DOTpSBML_DOT__peg_._1774 | -
zinc transport via ABC system | H2O [cytosol] + ATP [cytosol] + Zn2+ [extracellular] -> ADP [cytosol] + Phosphate [cytosol] + Zn2+ [cytosol] + H+ [cytosol] | several | 3.A.1.15.-, 7.2.2.s | 1597__SBML_DOTpSBML_DOT__peg_._2616 | -
choline transport via ABC system | H2O [cytosol] + ATP [cytosol] + Choline [extracellular] -> ADP [cytosol] + Phosphate [cytosol] + H+ [cytosol] + Choline [cytosol] | several | - | 1597__SBML_DOTpSBML_DOT__peg_._1774 | -
oligopeptide-transporting ATPase | H2O [cytosol] + ATP [cytosol] + ala-L-asp-L [extracellular] -> ADP [cytosol] + Phosphate [cytosol] + H+ [cytosol] + ala-L-asp-L [cytosol] | several | 3.6.3.23, 3.A.1.5.- | (1597__SBML_DOTpSBML_DOT__peg_._1251 or 1597__SBML_DOTpSBML_DOT__peg_._3497 or 1597__SBML_DOTpSBML_DOT__peg_._699) or (1597__SBML_DOTpSBML_DOT__peg_._1249 or 1597__SBML_DOTpSBML_DOT__peg_._3494 or 1597__SBML_DOTpSBML_DOT__peg_._697) or (1597__SBML_DOTpSBML_DOT__peg_._1252 or 1597__SBML_DOTpSBML_DOT__peg_._3496 or 1597__SBML_DOTpSBML_DOT__peg_._698) or (1597__SBML_DOTpSBML_DOT__peg_._1248 or 1597__SBML_DOTpSBML_DOT__peg_._2152 or 1597__SBML_DOTpSBML_DOT__peg_._2330 or 1597__SBML_DOTpSBML_DOT__peg_._3263 or 1597__SBML_DOTpSBML_DOT__peg_._3347 or 1597__SBML_DOTpSBML_DOT__peg_._695) | -
melibiose transport in via symport | H+ [extracellular] + Melibiose [extracellular] <-> H+ [cytosol] + Melibiose [cytosol] | several | - | 1597__SBML_DOTpSBML_DOT__peg_._3155 | -
ethanesulfonate transport via ABC system | H2O [cytosol] + ATP [cytosol] + ethanesulfonate [extracellular] -> ADP [cytosol] + Phosphate [cytosol] + H+ [cytosol] + ethanesulfonate [cytosol] | several | - | 1597__SBML_DOTpSBML_DOT__peg_._107 | -
ATP phosphohydrolase (taurine-importing) | H2O [cytosol] + ATP [cytosol] + Taurine [extracellular] -> ADP [cytosol] + Phosphate [cytosol] + H+ [cytosol] + Taurine [cytosol] | several | 3.6.3.36, 3.A.1.17.- | 1597__SBML_DOTpSBML_DOT__peg_._107 or 1597__SBML_DOTpSBML_DOT__peg_._1425 | -
2-dehydro-3-deoxy-D-gluconate transport via proton symport, reversible | H+ [extracellular] + 2-keto-3-deoxygluconate [extracellular] <-> H+ [cytosol] + 2-keto-3-deoxygluconate [cytosol] | several | - | 1597__SBML_DOTpSBML_DOT__peg_._1654 | -
Gly-Phe ABC transporters | H2O [cytosol] + ATP [cytosol] + Gly-Phe [extracellular] -> ADP [cytosol] + Phosphate [cytosol] + H+ [cytosol] + Gly-Phe [cytosol] | several | 3.A.1.5.- | (1597__SBML_DOTpSBML_DOT__peg_._1251 or 1597__SBML_DOTpSBML_DOT__peg_._3497 or 1597__SBML_DOTpSBML_DOT__peg_._699) or (1597__SBML_DOTpSBML_DOT__peg_._1249 or 1597__SBML_DOTpSBML_DOT__peg_._3494 or 1597__SBML_DOTpSBML_DOT__peg_._697) or (1597__SBML_DOTpSBML_DOT__peg_._1252 or 1597__SBML_DOTpSBML_DOT__peg_._3496 or 1597__SBML_DOTpSBML_DOT__peg_._698) or (1597__SBML_DOTpSBML_DOT__peg_._1248 or 1597__SBML_DOTpSBML_DOT__peg_._2152 or 1597__SBML_DOTpSBML_DOT__peg_._2330 or 1597__SBML_DOTpSBML_DOT__peg_._3263 or 1597__SBML_DOTpSBML_DOT__peg_._3347 or 1597__SBML_DOTpSBML_DOT__peg_._695) | -
D-serine transport via proton symport | H+ [extracellular] + D-Serine [extracellular] <-> H+ [cytosol] + D-Serine [cytosol] | several | 2.A.3.1.- | 1597__SBML_DOTpSBML_DOT__peg_._2946 | -
SERt2 | L-Serine [extracellular] + H+ [extracellular] <-> L-Serine [cytosol] + H+ [cytosol] | several | 2.A.42.-.- | 1597__SBML_DOTpSBML_DOT__peg_._2946 | -
D-xylose transport in via proton symport | H+ [extracellular] + Xylose [extracellular] <-> H+ [cytosol] + Xylose [cytosol] | several | - | 1597__SBML_DOTpSBML_DOT__peg_._41 | -
D-methionine transport via ABC system | H2O [cytosol] + ATP [cytosol] + D-Methionine [extracellular] -> ADP [cytosol] + Phosphate [cytosol] + H+ [cytosol] + D-Methionine [cytosol] | several | 7.4.2.j | (1597__SBML_DOTpSBML_DOT__peg_._3313 or 1597__SBML_DOTpSBML_DOT__peg_._3316 or 1597__SBML_DOTpSBML_DOT__peg_._473) and 1597__SBML_DOTpSBML_DOT__peg_._3318 | -
Butyro-betaine ABC transport | H2O [cytosol] + ATP [cytosol] + Butyro-betaine [extracellular] -> ADP [cytosol] + Phosphate [cytosol] + H+ [cytosol] + Butyro-betaine [cytosol] | several | - | (1597__SBML_DOTpSBML_DOT__peg_._15 or 1597__SBML_DOTpSBML_DOT__peg_._162 or 1597__SBML_DOTpSBML_DOT__peg_._2290 or 1597__SBML_DOTpSBML_DOT__peg_._298 or 1597__SBML_DOTpSBML_DOT__peg_._3391 or 1597__SBML_DOTpSBML_DOT__peg_._749) and (1597__SBML_DOTpSBML_DOT__peg_._2291 or 1597__SBML_DOTpSBML_DOT__peg_._2859 or 1597__SBML_DOTpSBML_DOT__peg_._3129 or 1597__SBML_DOTpSBML_DOT__peg_._3397 or 1597__SBML_DOTpSBML_DOT__peg_._3398 or 1597__SBML_DOTpSBML_DOT__peg_._750) and (1597__SBML_DOTpSBML_DOT__peg_._2292 or 1597__SBML_DOTpSBML_DOT__peg_._2859 or 1597__SBML_DOTpSBML_DOT__peg_._3129 or 1597__SBML_DOTpSBML_DOT__peg_._3397 or 1597__SBML_DOTpSBML_DOT__peg_._3398 or 1597__SBML_DOTpSBML_DOT__peg_._750) | -
Gly-Cys ABC transporters | H2O [cytosol] + ATP [cytosol] + Gly-Cys [extracellular] -> ADP [cytosol] + Phosphate [cytosol] + H+ [cytosol] + Gly-Cys [cytosol] | several | 3.A.1.5.- | (1597__SBML_DOTpSBML_DOT__peg_._1251 or 1597__SBML_DOTpSBML_DOT__peg_._3497 or 1597__SBML_DOTpSBML_DOT__peg_._699) or (1597__SBML_DOTpSBML_DOT__peg_._1249 or 1597__SBML_DOTpSBML_DOT__peg_._3494 or 1597__SBML_DOTpSBML_DOT__peg_._697) or (1597__SBML_DOTpSBML_DOT__peg_._1252 or 1597__SBML_DOTpSBML_DOT__peg_._3496 or 1597__SBML_DOTpSBML_DOT__peg_._698) or (1597__SBML_DOTpSBML_DOT__peg_._1248 or 1597__SBML_DOTpSBML_DOT__peg_._2152 or 1597__SBML_DOTpSBML_DOT__peg_._2330 or 1597__SBML_DOTpSBML_DOT__peg_._3263 or 1597__SBML_DOTpSBML_DOT__peg_._3347 or 1597__SBML_DOTpSBML_DOT__peg_._695) | -
Xanthine ion-coupled transport | H+ [extracellular] + XAN [extracellular] <-> H+ [cytosol] + XAN [cytosol] | several | 2.A.40.-.- | 1597__SBML_DOTpSBML_DOT__peg_._1957 | -
oligopeptide-transporting ATPase | H2O [cytosol] + ATP [cytosol] + Gly-Gln [extracellular] -> ADP [cytosol] + Phosphate [cytosol] + H+ [cytosol] + Gly-Gln [cytosol] | several | 3.6.3.23, 3.A.1.5.- | (1597__SBML_DOTpSBML_DOT__peg_._1251 or 1597__SBML_DOTpSBML_DOT__peg_._3497 or 1597__SBML_DOTpSBML_DOT__peg_._699) or (1597__SBML_DOTpSBML_DOT__peg_._1249 or 1597__SBML_DOTpSBML_DOT__peg_._3494 or 1597__SBML_DOTpSBML_DOT__peg_._697) or (1597__SBML_DOTpSBML_DOT__peg_._1252 or 1597__SBML_DOTpSBML_DOT__peg_._3496 or 1597__SBML_DOTpSBML_DOT__peg_._698) or (1597__SBML_DOTpSBML_DOT__peg_._1248 or 1597__SBML_DOTpSBML_DOT__peg_._2152 or 1597__SBML_DOTpSBML_DOT__peg_._2330 or 1597__SBML_DOTpSBML_DOT__peg_._3263 or 1597__SBML_DOTpSBML_DOT__peg_._3347 or 1597__SBML_DOTpSBML_DOT__peg_._695) | -
riboflavin transport in via proton symport | H+ [extracellular] + Riboflavin [extracellular] <-> H+ [cytosol] + Riboflavin [cytosol] | several | - | 1597__SBML_DOTpSBML_DOT__peg_._1002 | -
ATP phosphohydrolase (disaccharide-importing) | H2O [cytosol] + ATP [cytosol] + Amylotriose [extracellular] -> ADP [cytosol] + Phosphate [cytosol] + H+ [cytosol] + Amylotriose [cytosol] | several | 3.6.3.18 | 1597__SBML_DOTpSBML_DOT__peg_._2805 | -
D-alanine transport via proton symport | H+ [extracellular] + D-Alanine [extracellular] <-> H+ [cytosol] + D-Alanine [cytosol] | several | 2.A.3.1.- | 1597__SBML_DOTpSBML_DOT__peg_._2946 or 1597__SBML_DOTpSBML_DOT__peg_._2946 | -